bin14.mdl (vicru93/Community-scale-metabolic-modelling-in-AD): Methane metabolism
Organism: an organism or community that the file does not name
4 reactions and 14 genes.
The model file names no subsystems; reactions are grouped by the subsystem or pathway that their identifiers have in BiGG, VMH, KEGG or MetaCyc, so a group may be only a fragment of its pathway.

- GSH + Formaldehyde ⇌ S-(Hydroxymethyl)glutathione in the cytosol. S-(hydroxymethyl)glutathione synthase (EC 4.4.1.22), no gene assigned.
- ATP + D-fructose-6-phosphate → ADP + H+ + D-fructose-1,6-bisphosphate in the cytosol. ATP:D-fructose-6-phosphate 1-phosphotransferase (EC 2.7.1.11), encoded by Caproiciproducens_faecalis.CDS.1510 and Caproiciproducens_faecalis.CDS.2311_mRNA and Caproiciproducens_faecalis.CDS.2311 and Caproiciproducens_faecalis.CDS.1510_mRNA.
- H2O + D-fructose-1,6-bisphosphate → Phosphate + D-fructose-6-phosphate in the cytosol. D-Fructose-1,6-bisphosphate 1-phosphohydrolase (EC 3.1.3.11), encoded by Caproiciproducens_faecalis.CDS.2107_mRNA and Caproiciproducens_faecalis.CDS.2107.
- D-fructose-1,6-bisphosphate ⇌ Glycerone-phosphate + Glyceraldehyde3-phosphate in the cytosol. D-fructose-1,6-bisphosphate D-glyceraldehyde-3-phosphate-lyase (glycerone-phosphate-forming) (EC 4.1.2.13), encoded by Caproiciproducens_faecalis.CDS.2111_mRNA and Caproiciproducens_faecalis.CDS.2111 and Caproiciproducens_faecalis.CDS.2593_mRNA and Caproiciproducens_faecalis.CDS.92_mRNA and Caproiciproducens_faecalis.CDS.2690 and Caproiciproducens_faecalis.CDS.2593 and Caproiciproducens_faecalis.CDS.2690_mRNA and Caproiciproducens_faecalis.CDS.92.